One subsystem of AGORA2 Staphylococcus epidermidis VCU123, a genome-scale metabolic model of Staphylococcus epidermidis VCU123, version 2.01: 8 reactions and 15 genes.

1. Aminobutyraldehyde Dehydrogenase, EC 1.2.1.-, 1.2.1.19, 1.2.1.3
   4-Aminobutanal + H2O + NAD+ → 4-Aminobutanoate + 2 H+ + NADH  (cytosol)
   Genes: (EQW00_RS04095 [WP_001832742.1] or WP_002456688.1 or SEVCU123_RS04375 or SEVCU123_RS04195 or EQW00_RS04705 [WP_001830423.1] or WP_002470182.1) or (SEVCU123_RS06200 or WP_002439689.1)

2. 4-Aminobutyraldehyde:nad[c]+ oxidoreductase, EC 1.2.1.3
   4-Aminobutanal + H2O + NADP+ ⇌ 4-Aminobutanoate + 2 H+ + NADPH  (cytosol)
   Genes: SEVCU123_RS04195 or WP_002470182.1 or EQW00_RS04705 [WP_001830423.1] or EQW00_RS04095 [WP_001832742.1] or WP_002456688.1 or SEVCU123_RS04375

3. Aspartate 1-Decarboxylase, EC 4.1.1.11, 4.1.1.15
   L-aspartate + H+ → beta-alanine + CO2  (cytosol)
   Genes: 904340.3.1808.peg

4. B-alanine-pyruvate aminotransferase, EC 2.6.1.18
   beta-alanine + Pyruvate ⇌ L-alanine + 3-oxopropanoate  (cytosol)
   Genes: dat [WP_001830829.1]

5. N-(D-1-carboxyethyl)-beta-alanine:NAD+ oxidoreductase(beta-alanine-forming)
   beta-Alanopine + H2O + NAD+ ⇌ beta-alanine + H+ + NADH + Pyruvate  (cytosol)
   Genes: SEVCU123_RS06395

6. N-Acetyl-beta-alanine amidohydrolase
   H2O + N-Acetyl-beta-alanine ⇌ Acetate + beta-alanine  (cytosol)
   Genes: nagA [WP_001830343.1] or SEVCU123_RS08745

7. beta-Alanyl-CoA cmmonia-lyase
   beta-Alanyl-CoA ⇌ H+ + Ammonium + acryloyl-CoA(4-)  (cytosol)
   Genes: WP_002470475.1 or SEVCU123_RS03185

8. Beta-Aminopropion Aldehyde:NAD+ Oxidoreductase
   beta-Aminopropion aldehyde + H2O + NAD+ → beta-alanine + 2 H+ + NADH  (cytosol)
   Genes: WP_002456688.1 or EQW00_RS04095 [WP_001832742.1] or SEVCU123_RS04375 or WP_002470182.1 or EQW00_RS04705 [WP_001830423.1] or SEVCU123_RS04195

Genes: EQW00_RS04095, WP_002456688.1, SEVCU123_RS04375, SEVCU123_RS04195, EQW00_RS04705, WP_002470182.1, SEVCU123_RS06200, WP_002439689.1, dat, 904340.3.1808.peg, WP_002470475.1, SEVCU123_RS03185, SEVCU123_RS06395, nagA, SEVCU123_RS08745

Subsystem: Beta-alanine metabolism